# Monobactam biosynthesis - Listeria monocytogenes SLCC2372 (serotype 1/2c)
KEGG pathway lmx00261
Organism: Listeria monocytogenes SLCC2372 (serotype 1/2c) (Prokaryotes > Bacteria > Bacilli > Listeria)
Genes are placed on KEGG's reference pathway by orthology. The organism may not use every step.
Class: Metabolism > Biosynthesis of other secondary metabolites

Reactions
L-Aspartate => 4-Phospho-L-aspartate. ATP + L-Aspartate <=> ADP + 4-Phospho-L-aspartate (R00480, EC 2.7.2.4). Catalysed by aspartate kinase: LMOSLCC2372_1231, dapG (LMOSLCC2372_1497), LMOSLCC2372_2437.
Pyruvate + L-Aspartate 4-semialdehyde => (2S,4S)-4-Hydroxy-2,3,4,5-tetrahydrodipicolinate. L-Aspartate 4-semialdehyde + Pyruvate <=> (2S,4S)-4-Hydroxy-2,3,4,5-tetrahydrodipicolinate + H2O (R10147, EC 4.3.3.7). Catalysed by 4-hydroxy-tetrahydrodipicolinate synthase: dapA (LMOSLCC2372_1496).
(2S,4S)-4-Hydroxy-2,3,4,5-tetrahydrodipicolinate => 2,3,4,5-Tetrahydrodipicolinate. 2,3,4,5-Tetrahydrodipicolinate + NAD+ + H2O <=> (2S,4S)-4-Hydroxy-2,3,4,5-tetrahydrodipicolinate + NADH + H+ (R04198, EC 1.17.1.8). Catalysed by 4-hydroxy-tetrahydrodipicolinate reductase: dapB (LMOSLCC2372_1973).
(2S,4S)-4-Hydroxy-2,3,4,5-tetrahydrodipicolinate => 2,3,4,5-Tetrahydrodipicolinate. 2,3,4,5-Tetrahydrodipicolinate + NADP+ + H2O <=> (2S,4S)-4-Hydroxy-2,3,4,5-tetrahydrodipicolinate + NADPH + H+ (R04199, EC 1.17.1.8). Catalysed by 4-hydroxy-tetrahydrodipicolinate reductase: dapB.

Other genes on the map
asd (LMOSLCC2372_1498): aspartate-semialdehyde dehydrogenase [K00133; EC 1.2.1.11]
